Reactions with no subsystem in an organism or community that the file does not name (part 1 of 3)
Subsystem of HOT1A3_2OrMore_gapfill_model_SEED_model (wosnat/HOT1A3-model), a genome-scale metabolic model of an organism or community that the file does not name. It holds 389 reactions and 188 genes.

1. quinone reductase (rxn08977_c0), EC 1.6.5.2, 1.6.99.6
   NADPH + H+ + Ubiquinone-8 → NADP + Ubiquinol-8  (cytosol_0)
   Genes: ACZ81_RS10795

2. citrate hydroxymutase (rxn00973_c0), EC 4.2.1.3
   Citrate → Isocitrate  (cytosol_0)
   Genes: ACZ81_RS03455 or ACZ81_RS01640 or ACZ81_RS03425

3. D glucose 6 phosphate aldose ketose isomerase (rxn00558_c0), EC 5.3.1.9
   D-glucose-6-phosphate ⇌ D-fructose-6-phosphate  (cytosol_0)
   Genes: ACZ81_RS15045

4. ITP:D-fructose-6-phosphate 1-phosphotransferase (rxn00557_c0), EC 2.7.1.11
   ITP + D-fructose-6-phosphate ⇌ H+ + IDP + D-fructose-1,6-bisphosphate  (cytosol_0)
   Genes: ACZ81_RS10020

5. ITP:Sedoheptulose 7-phosphate 1-phosphotransferase (rxn01348_c0), EC 2.7.1.11
   ITP + Sedoheptulose7-phosphate ⇌ H+ + IDP + Sedoheptulose 1,7-bisphosphate  (cytosol_0)
   Genes: ACZ81_RS10020

6. ITP pyruvate 2 O phosphotransferase (rxn00517_c0), EC 2.7.1.40
   Pyruvate + ITP ⇌ Phosphoenolpyruvate + H+ + IDP  (cytosol_0)
   Genes: ACZ81_RS11765

7. Phosphoenolpyruvate:protein-L-histidine N-pros-phosphotransferase (rxn06200_c0), EC 2.7.3.9
   Phosphoenolpyruvate + Protein histidine ⇌ Pyruvate + Protein N-pros-phosphohistidine  (cytosol_0)
   Genes: ACZ81_RS02810

8. 2-Acetolactate pyruvate-lyase (carboxylating) (rxn02185_c0), EC 2.2.1.6
   TPP + ALCTT ⇌ Pyruvate + 2-Hydroxyethyl-ThPP  (cytosol_0)
   Genes: ACZ81_RS02225 or ACZ81_RS18265 or ACZ81_RS02230

9. UTP pyruvate 2 O phosphotransferase (rxn00460_c0), EC 2.7.1.40
   Pyruvate + UTP → UDP + Phosphoenolpyruvate + H+  (cytosol_0)
   Genes: ACZ81_RS11765

10. pyruvate dihydrolipoyllysine residue acetyltransferase lipoyllysine 2 oxidoreductase decarboxylating acceptor acetylating (rxn01242_c0), EC 1.2.4.1
   Pyruvate + H+ + Lipoamide → CO2 + S-Acetyldihydrolipoamide  (cytosol_0)
   Genes: ACZ81_RS14655

11. methyisocitrate lyase, mitochondrial (rxn09402_c0), EC 4.1.3.30
   2-Methylcitrate ⇌ Pyruvate + Succinate  (cytosol_0)
   Genes: ACZ81_RS15290

12. CTP pyruvate 2 O phosphotransferase (rxn00411_c0), EC 2.7.1.40
   Pyruvate + CTP → Phosphoenolpyruvate + H+ + CDP  (cytosol_0)
   Genes: ACZ81_RS11765

13. (S)-2-Acetolactate pyruvate-lyase (carboxylating) (rxn15491_c0), EC 2.2.1.6
   TPP + (2S)-2-hydroxy-2-methyl-3-oxobutanoate ⇌ Pyruvate + 2-Hydroxyethyl-ThPP  (cytosol_0)
   Genes: ACZ81_RS02225 or ACZ81_RS02230 or ACZ81_RS18265

14. (S)-2-Aceto-2-hydroxybutanoate pyruvate-lyase (carboxylating) (rxn03194_c0), EC 2.2.1.6
   2-Oxobutyrate + 2-Hydroxyethyl-ThPP ⇌ TPP + 2-Aceto-2-hydroxybutanoate  (cytosol_0)
   Genes: ACZ81_RS02230 or ACZ81_RS18265 or ACZ81_RS02225

15. D Sedoheptulose 7 phosphate thiamin diphosphate glycolaldehydetransferase (rxn04678_c0), EC 2.2.1.1
   TPP + Sedoheptulose7-phosphate ⇌ ribose-5-phosphate + 2-(1,2-Dihydroxyethyl)-TPP  (cytosol_0)
   Genes: ACZ81_RS03935

16. D xylulose 5 phosphate thiamin diphosphate glycolaldehydetransferase (rxn04676_c0), EC 2.2.1.1, 2.2.1.3
   TPP + D-Xylulose5-phosphate ⇌ Glyceraldehyde3-phosphate + 2-(1,2-Dihydroxyethyl)-TPP  (cytosol_0)
   Genes: ACZ81_RS03935

17. GramNegativeBiomass auto biomass (bio1)
   0.00280616 Cl- + 0.00280616 Fe2+ + 0.00280616 Menaquinone 8 + 0.0472019 L-Tryptophan + 0.00280616 K+ + Protein biosynthesis + 0.00280616 FMN + 0.427934 L-Alanine + 0.0792636 L-Histidine + 0.120677 L-Tyrosine + 0.0311453 Stearoylcardiolipin (B. subtilis) + 0.241799 L-Isoleucine + 0.0250106 core oligosaccharide lipid A + 0.0177198 dATP + 0.0143233 dCTP + 0.0250106 Bactoprenyl diphosphate + 0.00280616 Calomide + 0.0143233 dGTP + 0.352233 L-Valine + 0.0761465 L-Cysteine + DNA replication + 0.00280616 Zn2+ + 35.5403 H2O + 0.219088 L-Glutamate + 0.219088 L-Glutamine + 0.0250106 Peptidoglycan polymer (n subunits) + 40.1102 ATP + 0.00280616 10-Formyltetrahydrofolate + 0.00280616 Sulfate + 0.375389 L-Leucine + 0.179456 L-Serine + 0.00280616 Mn2+ + 0.211073 L-Threonine + 0.00280616 Heme + 0.00280616 FAD + 0.00280616 Pyridoxal phosphate + 0.0311453 phosphatidylethanolamine dioctadecanoyl + 0.135407 GTP + 0.0841036 CTP + 0.00280616 Cu2+ + 0.246697 L-Arginine + 0.00280616 Spermidine + 0.00280616 NAD + 0.0311453 Phosphatidylglycerol dioctadecanoyl + 0.00280616 Putrescine + 0.154519 L-Phenylalanine + 0.00280616 NADP + 0.00280616 Co2+ + 0.00280616 CoA + 0.127801 L-Methionine + 0.00280616 TPP + 0.00280616 UDP-N-acetylglucosamine + 0.00280616 BIOT + 0.184355 L-Proline + RNA transcription + 0.00280616 Mg + 0.285438 L-Lysine + 0.0177198 TTP + 0.0908319 UTP + 0.00280616 Ca2+ + 0.00280616 Tetrahydrofolate + 0.00280616 ACP + 0.50987 Glycine + 0.00280616 GSH + 0.00280616 5-Methyltetrahydrofolate + 0.00280616 Riboflavin + 0.00280616 2-Demethylmenaquinone 8 + 0.00280616 Siroheme + 0.00280616 fe3 + 0.00280616 Ubiquinone-8 + 0.200831 L-Asparagine + 0.00280616 S-Adenosyl-L-methionine + 0.200831 L-Aspartate → 0.484604 PPi + 40 ADP + 0.00280616 Dimethylbenzimidazole + 0.00280616 Cobinamide + 39.9972 Phosphate + 0.0250106 Peptidoglycan polymer (n-1 subunits) + 40 H+ + 0.00280616 apo-ACP + Biomass  (cytosol_0)

18. Peptidoglycan subunit synthesis (rxn10199_c0)
   Undecaprenyl-diphospho-N-acetylmuramoyl--N-acetylglucosamine-L-ala-D-glu-meso-2-6-diaminopimeloyl-D-ala-D-ala + Peptidoglycan polymer (n-1 subunits) → Peptidoglycan polymer (n subunits) + Bactoprenyl diphosphate  (cytosol_0)
   Genes: unknown gene

19. UTP:D-fructose-6-phosphate 1-phosphotransferase (rxn00556_c0), EC 2.7.1.11
   UTP + D-fructose-6-phosphate → UDP + H+ + D-fructose-1,6-bisphosphate  (cytosol_0)
   Genes: ACZ81_RS10020

20. CTP:D-fructose-6-phosphate 1-phosphotransferase (rxn00554_c0), EC 2.7.1.11
   CTP + D-fructose-6-phosphate → H+ + CDP + D-fructose-1,6-bisphosphate  (cytosol_0)
   Genes: ACZ81_RS10020

21. 3-Hydroxy-2-methylpropanoate:NAD+ oxidoreductase (rxn01480_c0), EC 1.1.1.31
   NAD + 3-Hydroxyisobutyrate ⇌ NADH + H+ + 3-Oxo-2-methylpropanoate  (cytosol_0)
   Genes: ACZ81_RS16020

22. 2-Methyl-3-oxopropanoate:NAD+ oxidoreductase (CoA-propanoylating) (rxn00671_c0), EC 1.2.1.27
   NAD + CoA + 3-Oxo-2-methylpropanoate ⇌ NADH + CO2 + Propionyl-CoA  (cytosol_0)
   Genes: ACZ81_RS16580 or ACZ81_RS16015

23. acetyl CoA C acyltransferase putative 3 ketoacyl CoA thiolase putative (rxn03288_c0), EC 2.3.1.16
   Propionyl-CoA + Chenodeoxyglycocholoyl-CoA → CoA + 3alpha,7alpha-Dihydroxy-5beta-24-oxocholestanoyl-CoA  (cytosol_0)
   Genes: ACZ81_RS02645 or ACZ81_RS06155 or ACZ81_RS08655

24. Dihydrolipoamide:NAD+ oxidoreductase (rxn01241_c0), EC 1.8.1.4
   NAD + Dihydrolipoamide ⇌ NADH + H+ + Lipoamide  (cytosol_0)
   Genes: ACZ81_RS14645

25. 2 oxoglutarate dihydrolipoyllysine residue succinyltransferase lipoyllysine 2 oxidoreductase decarboxylating acceptor succinylating (rxn01243_c0), EC 1.2.4.2
   2-Oxoglutarate + H+ + Lipoamide → CO2 + S-Succinyldihydrolipoamide  (cytosol_0)
   Genes: ACZ81_RS09795

26. 3 methyl 2 oxobutanoate dihydrolipoyllysine residue 2 methylpropanoyltransferase lipoyllysine 2 oxidoreductase decarboxylating acceptor 2 methylpropanoylating (rxn01244_c0), EC 1.2.4.4
   H+ + 3-Methyl-2-oxobutanoate + Lipoamide → CO2 + S-(2-Methylpropionyl)-dihydrolipoamide  (cytosol_0)
   Genes: ACZ81_RS10145 or ACZ81_RS10150

27. S 3 Methyl 2 oxopentanoate dihydrolipoyllysine residue 2 methylpropanoyltransferase lipoyllysine 2 oxidoreductase decarboxylating acceptor 2 methylpropanoylating (rxn06621_c0), EC 1.2.4.4
   H+ + Lipoamide + 3MOP → CO2 + S-(2-Methylbutanoyl)-dihydrolipoamide-E  (cytosol_0)
   Genes: ACZ81_RS10145 or ACZ81_RS10150

28. 2-Oxoadipate:lipoamde 2-oxidoreductase(decarboxylating and (rxn01424_c0), EC 1.2.4.2
   H+ + Lipoamide + 2-Oxoadipate → CO2 + S-Glutaryldihydrolipoamide  (cytosol_0)
   Genes: ACZ81_RS09795

29. 4 methyl 2 oxopentanoate dihydrolipoyllysine residue 2 methylpropanoyltransferase lipoyllysine 2 oxidoreductase decarboxylating acceptor 2 methylpropanoylating (rxn06031_c0), EC 1.2.4.4
   H+ + 4MOP + Lipoamide → CO2 + S-(3-Methylbutanoyl)-dihydrolipoamide-E  (cytosol_0)
   Genes: ACZ81_RS10145 or ACZ81_RS10150

30. protein dithiol NADP plus oxidoreductase (rxn06526_c0), EC 1.8.1.8
   NADP + Protein dithiol ⇌ NADPH + H+ + Protein disulfide  (cytosol_0)
   Genes: ACZ81_RS19100

31. acyl-[acyl-carrier-protein]:NAD+ oxidoreductase (rxn05994_c0), EC 1.3.1.9
   NAD + Acyl-[acyl-carrier protein] ⇌ NADH + H+ + trans-2,3-Dehydroacyl-[acyl-carrier protein]  (cytosol_0)
   Genes: ACZ81_RS16715

32. N-Acyl-L-aspartate amidohydrolase (rxn00390_c0), EC 3.5.1.15
   H2O + N-Acyl-L-aspartate ⇌ L-Aspartate + Carboxylic acid  (cytosol_0)
   Genes: ACZ81_RS14715

33. Monocarboxylic acid amide amidohydrolase (rxn06522_c0), EC 3.5.1.4
   H2O + Monocarboxylic acid amide ⇌ NH3 + Carboxylic acid  (cytosol_0)
   Genes: ACZ81_RS07900 or ACZ81_RS19175

34. rxn07056 (rxn07056_c0), EC 3.5.1.1, 3.5.1.12, 3.5.1.19
   H2O + Amide ⇌ NH3 + Carboxylic acid  (cytosol_0)
   Genes: ACZ81_RS01480 or ACZ81_RS01435 or ACZ81_RS13670

35. Biotin synthase (rxn08180_c0), EC 2.8.1.6
   S-Adenosyl-L-methionine + S + Dethiobiotin → L-Methionine + H+ + BIOT + 5'-Deoxyadenosine  (cytosol_0)
   Genes: ACZ81_RS06665

36. L methionine thioredoxin disulfide S oxidoreductase L methionine R S oxide forming (rxn07439_c0), EC 1.8.4.14
   H2O + L-Methionine + trdox ⇌ trdrd + L-Methionine (R)-S-oxide  (cytosol_0)
   Genes: ACZ81_RS10190

37. O3 acetyl L serine thiosulfate 2 amino 2 carboxyethyltransferase reducing L cysteine forming (rxn05733_c0), EC 2.5.1.47, 2.5.1.49
   H2S2O3 + O-Acetyl-L-serine + trdrd → Acetate + H+ + Sulfite + L-Cysteine + trdox  (cytosol_0)
   Genes: ACZ81_RS10910 or ACZ81_RS05740 or ACZ81_RS11050

38. Cysteine Synthase (rxn33959_c0), EC 2.5.1.47
   H2S + O-Acetyl-L-serine ⇌ Acetate + Cysteine  (cytosol_0)
   Genes: ACZ81_RS10910

39. phosphoadenylyl-sulfate reductase (glutaredoxin) (rxn09069_c0), EC 1.8.4.8
   3-phosphoadenylylsulfate + glutaredoxin (reduced) ⇌ Adenosine 3-5-bisphosphate + H+ + Sulfite + glutaredoxin (oxidized)  (cytosol_0)
   Genes: ACZ81_RS16280

40. Adenosine 3 5 bisphosphate 3 phosphohydrolase (rxn00137_c0), EC 3.1.3.7
   H2O + Adenosine 3-5-bisphosphate → Phosphate + AMP  (cytosol_0)
   Genes: ACZ81_RS06920 or ACZ81_RS19370 or ACZ81_RS06085

41. Gly-Cys aminopeptidase (rxn12844_c0), EC 3.4.11.2
   H2O + Gly-Cys ⇌ Glycine + L-Cysteine  (cytosol_0)
   Genes: ACZ81_RS11945 or ACZ81_RS10220

42. Gly-Phe aminopeptidase (rxn12846_c0), EC 3.4.11.2
   H2O + Gly-Phe ⇌ Glycine + L-Phenylalanine  (cytosol_0)
   Genes: ACZ81_RS11945 or ACZ81_RS10220

43. aminopeptidase (pro-gly) (rxn08133_c0), EC 3.4.11.2
   H2O + H+ + L-Prolinylglycine ⇌ Glycine + L-Proline  (cytosol_0)
   Genes: ACZ81_RS10220

44. Gly-Try aminopeptidase (rxn12847_c0), EC 3.4.11.2
   H2O + Gly-Tyr ⇌ Glycine + L-Tyrosine  (cytosol_0)
   Genes: ACZ81_RS10220 or ACZ81_RS11945

45. Acetyl-CoA:glycine C-acetyltransferase (rxn00273_c0), EC 2.3.1.29
   Acetyl-CoA + Glycine → CoA + 2-Amino-acetoacetate  (cytosol_0)
   Genes: ACZ81_RS00310

46. Gly-Leu aminopeptidase (rxn12845_c0), EC 3.4.11.2
   H2O + Gly-Leu ⇌ Glycine + L-Leucine  (cytosol_0)
   Genes: ACZ81_RS10220 or ACZ81_RS11945

47. glycine:NAD+ oxidoreductase (deaminating) (rxn00268_c0), EC 1.4.1.1, 1.4.1.10
   H2O + NAD + Glycine ⇌ NADH + NH3 + Glyoxalate + H+  (cytosol_0)
   Genes: ACZ81_RS10630

48. RXN-13329 (rxn23589_c0)
   NH3 + Glyoxalate → H2O + Iminoglycine  (cytosol_0)
   Genes: unknown gene

49. proline oxidase (rxn13741_c0), EC 1.5.1.2
   L-Proline + Ubiquinone-8 → H+ + 1-Pyrroline-5-carboxylate + Ubiquinol-8  (cytosol_0)
   Genes: ACZ81_RS14950

50. L phenylalanine tetrahydrobiopterin oxygen oxidoreductase4 hydroxylating (rxn04989_c0), EC 1.14.16.1
   O2 + L-Phenylalanine + Tetrahydrobiopterin → L-Tyrosine + 4a-Hydroxytetrahydrobiopterin  (cytosol_0)
   Genes: ACZ81_RS05480

51. 4a-hydroxytetrahydrobiopterin hydro-lyase (rxn03236_c0), EC 4.2.1.96
   4a-Hydroxytetrahydrobiopterin ⇌ H2O + Dihydrobiopterin  (cytosol_0)
   Genes: ACZ81_RS08725

52. peptide L methionine thioredoxin disulfide S oxidoreductase L methionine S S oxide forming (rxn06595_c0), EC 1.8.4.11
   H2O + trdox + Peptide-L-methionine ⇌ trdrd + Peptide-L-methionine (S)-S-oxide  (cytosol_0)
   Genes: ACZ81_RS16400 or ACZ81_RS14995

53. peptide-methionine:thioredoxin-disulfide S-oxidoreductase (rxn07438_c0), EC 1.8.4.12
   H2O + trdox + Peptide-L-methionine ⇌ trdrd + Peptide-L-methionine (R)-S-oxide  (cytosol_0)
   Genes: ACZ81_RS11700

54. L-methionine:thioredoxin-disulfide S-oxidoreductase (rxn07437_c0), EC 1.8.4.11, 1.8.4.13
   H2O + L-Methionine + trdox ⇌ trdrd + L-Methionine (S)-S-oxide  (cytosol_0)
   Genes: ACZ81_RS16400 or ACZ81_RS14995

55. 2 Deoxyribonucleoside diphosphate oxidized thioredoxin 2 oxidoreductase (rxn06641_c0), EC 1.17.4.1
   H2O + 2'-Deoxyribonucleoside diphosphate + trdox ⇌ trdrd + Ribonucleoside diphosphate  (cytosol_0)
   Genes: ACZ81_RS10705

56. Biotin apo acetyl CoA carbondioxide ligase ADP forming ligase AMP forming (rxn06726_c0), EC 6.3.4.15
   ATP + BIOT + Apo-[acetyl-CoA carboxylase] → PPi + AMP + H+ + Holo-[acetyl-CoA carboxylase]  (cytosol_0)
   Genes: ACZ81_RS16965

57. FACOAL160(ISO) (rxn05250_c0), EC 6.2.1.3
   ATP + CoA + fa6 → PPi + AMP + fa6coa  (cytosol_0)
   Genes: ACZ81_RS12595 or ACZ81_RS03410 or ACZ81_RS11530

58. isohexadecanoyl-1-acylglycerol-3-phosphate O-acyltransferase (rxn10219_c0), EC 2.3.1.51
   fa6coa + 1-isohexadecanoyl-sn-glycerol 3-phosphate → CoA + H+ + 1,2-diisohexadecanoyl-sn-glycerol 3-phosphate  (cytosol_0)
   Genes: ACZ81_RS15575

59. isohexadecanoyl-phosphatidate cytidylyltransferase (rxn10225_c0), EC 2.7.7.41
   CTP + 1,2-diisohexadecanoyl-sn-glycerol 3-phosphate → PPi + H+ + CDP-1,2-diisohexadecanoylglycerol  (cytosol_0)
   Genes: ACZ81_RS04855

60. isohexadecanoyl-CDPdiacylglycerol-serine O-phosphatidyltransferase (rxn10231_c0), EC 2.7.8.8
   L-Serine + CDP-1,2-diisohexadecanoylglycerol → CMP + 2 H+ + Diisohexadecanoylphosphatidylserine  (cytosol_0)
   Genes: ACZ81_RS12875

61. isohexadecanoyl-phosphatidylserine decarboxylase (rxn10237_c0), EC 4.1.1.65
   2 H+ + Diisohexadecanoylphosphatidylserine → CO2 + Diisohexadecanoylphosphatidylethanolamine  (cytosol_0)
   Genes: ACZ81_RS02180

62. isohexadecanoyl-CDPdiacylglycerol:sn-glycerol-3-phosphate 3-phosphatidyltransferase (rxn10264_c0), EC 2.7.8.5
   Glycerol-3-phosphate + CDP-1,2-diisohexadecanoylglycerol ⇌ CMP + Diisohexadecanoylphosphatidylglycerophosphate  (cytosol_0)
   Genes: ACZ81_RS10490

63. isohexadecanoyl-Phosphatidylglycerophosphate phosphohydrolase (rxn10270_c0), EC 3.1.3.27
   H2O + Diisohexadecanoylphosphatidylglycerophosphate → Phosphate + H+ + Diisohexadecanoylphosphatidylglycerol  (cytosol_0)
   Genes: ACZ81_RS13010

64. isohexadecanoyl-glycerol-3-phosphate O-acyltransferase (rxn10210_c0), EC 2.3.1.15
   Glycerol-3-phosphate + fa6coa → CoA + 1-isohexadecanoyl-sn-glycerol 3-phosphate  (cytosol_0)
   Genes: ACZ81_RS19590 or ACZ81_RS03290

65. cob(I)alamin adenosyltransferase (rxn10091_c0), EC 2.5.1.17
   H2O + ATP + Cbl → Phosphate + PPi + 2 H+ + Calomide  (cytosol_0)
   Genes: ACZ81_RS08145

66. fatty-acid--CoA ligase (Iso-C15:0) (rxn10406_c0), EC 6.2.1.3
   ATP + CoA + fa3 → PPi + AMP + Iso-C15:0 CoA  (cytosol_0)
   Genes: ACZ81_RS12595

67. carbamate hydro-lyase (rxn05063_c0), EC 4.2.1.104
   H2O + Cyanate → Carbamate  (cytosol_0)
   Genes: ACZ81_RS07385

68. 3-oxoacyl-[acyl-carrier-protein] synthase (n-C18:1) (rxn08002_c0), EC 2.3.1.41
   Malonyl-acyl-carrierprotein- + Hexadecenoyl-ACP → CO2 + ACP + 3-oxo-cis-vacc-11-enoyl-[acyl-carrier protein]  (cytosol_0)
   Genes: ACZ81_RS12335

69. 3-oxoacyl-[acyl-carrier-protein] reductase (n-C18:1) (rxn07993_c0), EC 1.1.1.100
   NADPH + H+ + 3-oxo-cis-vacc-11-enoyl-[acyl-carrier protein] ⇌ NADP + (R)-3-hydroxy-cis-vacc-11-enoyl-[acyl-carrier protein]  (cytosol_0)
   Genes: ACZ81_RS08565

70. Lysophospholipase L1 (2-acylglycerophosphoethanolamine, n-C16:1) (periplasm) (rxn08807_c0), EC 3.1.1.5
   H2O + 1-Acyl-sn-glycero-3-phosphoethanolamine hexadec-9-enoyl ⇌ H+ + Glycerophosphoethanolamine + hexadecenoate  (cytosol_0)
   Genes: ACZ81_RS02100

71. Lysophospholipase L2 (2-acylglycerophosphoethanolamine, n-C12:0) (rxn08838_c0), EC 3.1.1.5
   H2O + 2-Acyl-sn-glycero-3-phosphoethanolamine dodecanoyl ⇌ H+ + Glycerophosphoethanolamine + ddca  (cytosol_0)
   Genes: ACZ81_RS02100

72. Lysophospholipase L1 (2-acylglycerophosphoethanolamine, n-C18:1) (periplasm) (rxn08809_c0), EC 3.1.1.5
   H2O + L-2-Lysophosphatidylethanolamine ⇌ H+ + Glycerophosphoethanolamine + octadecenoate  (cytosol_0)
   Genes: ACZ81_RS02100

73. Lysophospholipase L2 (2-acylglycerophosphoethanolamine, n-C16:0) (rxn08841_c0), EC 3.1.1.5
   H2O + 2-Acyl-sn-glycero-3-phosphoethanolamine (n-C16:0) ⇌ H+ + Palmitate + Glycerophosphoethanolamine  (cytosol_0)
   Genes: ACZ81_RS02100

74. Lysophospholipase L1 (2-acylglycerophosphotidate, n-C16:0) (periplasm) (rxn08799_c0), EC 3.1.1.5
   H2O + 1-hexadecanoyl-sn-glycerol 3-phosphate ⇌ 2 H+ + Glycerol-3-phosphate + Palmitate  (cytosol_0)
   Genes: ACZ81_RS02100

75. isopentadecanoyl-CDPdiacylglycerol:sn-glycerol-3-phosphate 3-phosphatidyltransferase (rxn10262_c0), EC 2.7.8.5
   Glycerol-3-phosphate + CDP-1,2-diisopentadecanoylglycerol ⇌ CMP + Diisopentadecanoylphosphatidylglycerophosphate  (cytosol_0)
   Genes: ACZ81_RS10490

76. isopentadecanoyl-Phosphatidylglycerophosphate phosphohydrolase (rxn10268_c0), EC 3.1.3.27
   H2O + Diisopentadecanoylphosphatidylglycerophosphate → Phosphate + H+ + Diisopentadecanoylphosphatidylglycerol  (cytosol_0)
   Genes: ACZ81_RS13010

77. anteisopentadecanoyl-glycerol-3-phosphate O-acyltransferase (rxn10209_c0), EC 2.3.1.15
   Glycerol-3-phosphate + fa4coa → CoA + 1-anteisopentadecanoyl-sn-glycerol 3-phosphate  (cytosol_0)
   Genes: ACZ81_RS19590 or ACZ81_RS03290

78. anteisopentadecanoyl-1-acylglycerol-3-phosphate O-acyltransferase (rxn10218_c0), EC 2.3.1.51
   fa4coa + 1-anteisopentadecanoyl-sn-glycerol 3-phosphate → CoA + H+ + 1,2-dianteisopentadecanoyl-sn-glycerol 3-phosphate  (cytosol_0)
   Genes: ACZ81_RS15575

79. anteisopentadecanoyl-phosphatidate cytidylyltransferase (rxn10224_c0), EC 2.7.7.41
   CTP + 1,2-dianteisopentadecanoyl-sn-glycerol 3-phosphate → PPi + H+ + CDP-1,2-dianteisopentadecanoylglycerol  (cytosol_0)
   Genes: ACZ81_RS04855

80. anteisopentadecanoyl-CDPdiacylglycerol-serine O-phosphatidyltransferase (rxn10230_c0), EC 2.7.8.8
   L-Serine + CDP-1,2-dianteisopentadecanoylglycerol → CMP + 2 H+ + Dianteisopentadecanoylphosphatidylserine  (cytosol_0)
   Genes: ACZ81_RS12875

81. anteisopentadecanoyl-phosphatidylserine decarboxylase (rxn10236_c0), EC 4.1.1.65
   2 H+ + Dianteisopentadecanoylphosphatidylserine → CO2 + Dianteisopentadecanoylphosphatidylethanolamine  (cytosol_0)
   Genes: ACZ81_RS02180

82. anteisopentadecanoyl-CDPdiacylglycerol:sn-glycerol-3-phosphate 3-phosphatidyltransferase (rxn10263_c0), EC 2.7.8.5
   Glycerol-3-phosphate + CDP-1,2-dianteisopentadecanoylglycerol ⇌ CMP + Dianteisopentadecanoylphosphatidylglycerophosphate  (cytosol_0)
   Genes: ACZ81_RS10490

83. anteisopentadecanoyl-Phosphatidylglycerophosphate phosphohydrolase (rxn10269_c0), EC 3.1.3.27
   H2O + Dianteisopentadecanoylphosphatidylglycerophosphate → Phosphate + H+ + Dianteisopentadecanoylphosphatidylglycerol  (cytosol_0)
   Genes: ACZ81_RS13010

84. anteisopentadecanoyl-Diacylglycerol kinase (rxn10257_c0), EC 2.7.1.107
   ATP + 1,2-Dianteisopentadecanoyl-sn-glycerol ⇌ ADP + 1,2-dianteisopentadecanoyl-sn-glycerol 3-phosphate  (cytosol_0)
   Genes: ACZ81_RS03960

85. isoheptadecanoyl-glycerol-3-phosphate O-acyltransferase (rxn10205_c0), EC 2.3.1.15
   Glycerol-3-phosphate + fa11coa → CoA + 1-isoheptadecanoyl-sn-glycerol 3-phosphate  (cytosol_0)
   Genes: ACZ81_RS03290 or ACZ81_RS19590

86. isoheptadecanoyl-1-acylglycerol-3-phosphate O-acyltransferase (rxn10214_c0), EC 2.3.1.51
   fa11coa + 1-isoheptadecanoyl-sn-glycerol 3-phosphate → CoA + H+ + 1,2-diisoheptadecanoyl-sn-glycerol 3-phosphate  (cytosol_0)
   Genes: ACZ81_RS15575

87. isoheptadecanoyl-Diacylglycerol kinase (rxn10253_c0), EC 2.7.1.107
   ATP + 1,2-Diisoheptadecanoyl-sn-glycerol ⇌ ADP + 1,2-diisoheptadecanoyl-sn-glycerol 3-phosphate  (cytosol_0)
   Genes: ACZ81_RS03960

88. isoheptadecanoyl-phosphatidate cytidylyltransferase (rxn10220_c0), EC 2.7.7.41
   CTP + 1,2-diisoheptadecanoyl-sn-glycerol 3-phosphate → PPi + H+ + CDP-1,2-diisoheptadecanoylglycerol  (cytosol_0)
   Genes: ACZ81_RS04855

89. isoheptadecanoyl-CDPdiacylglycerol-serine O-phosphatidyltransferase (rxn10226_c0), EC 2.7.8.8
   L-Serine + CDP-1,2-diisoheptadecanoylglycerol → CMP + 2 H+ + Diisoheptadecanoylphosphatidylserine  (cytosol_0)
   Genes: ACZ81_RS12875

90. isoheptadecanoyl-phosphatidylserine decarboxylase (rxn10232_c0), EC 4.1.1.65
   2 H+ + Diisoheptadecanoylphosphatidylserine → CO2 + Diisoheptadecanoylphosphatidylethanolamine  (cytosol_0)
   Genes: ACZ81_RS02180

91. isoheptadecanoyl-CDPdiacylglycerol:sn-glycerol-3-phosphate 3-phosphatidyltransferase (rxn10259_c0), EC 2.7.8.5
   Glycerol-3-phosphate + CDP-1,2-diisoheptadecanoylglycerol ⇌ CMP + Diisoheptadecanoylphosphatidylglycerophosphate  (cytosol_0)
   Genes: ACZ81_RS10490

92. isoheptadecanoyl-Phosphatidylglycerophosphate phosphohydrolase (rxn10265_c0), EC 3.1.3.27
   H2O + Diisoheptadecanoylphosphatidylglycerophosphate → Phosphate + H+ + Diisoheptadecanoylphosphatidylglycerol  (cytosol_0)
   Genes: ACZ81_RS13010

93. Lysophospholipase L2 (2-acylglycerophosphotidate, n-C12:0) (rxn08817_c0), EC 3.1.1.5
   H2O + 2-dodecanoyl-sn-glycerol 3-phosphate ⇌ 2 H+ + Glycerol-3-phosphate + ddca  (cytosol_0)
   Genes: ACZ81_RS02100

94. Lysophospholipase L1 (2-acylglycerophosphotidate, n-C12:0) (periplasm) (rxn08796_c0), EC 3.1.1.5
   H2O + 1-dodecanoyl-sn-glycerol 3-phosphate ⇌ H+ + Glycerol-3-phosphate + ddca  (cytosol_0)
   Genes: ACZ81_RS02100

95. Lysophospholipase L2 (2-acylglycerophosphotidate, n-C18:1) (rxn08823_c0), EC 3.1.1.5
   H2O + 2-octadec-11-enoyl-sn-glycerol 3-phosphate ⇌ 2 H+ + Glycerol-3-phosphate + octadecenoate  (cytosol_0)
   Genes: ACZ81_RS02100

96. Lysophospholipase L1 (2-acylglycerophosphotidate, n-C18:1) (periplasm) (rxn08802_c0), EC 3.1.1.5
   H2O + 1-octadec-11-enoyl-sn-glycerol 3-phosphate ⇌ 2 H+ + Glycerol-3-phosphate + octadecenoate  (cytosol_0)
   Genes: ACZ81_RS02100

97. glycerol-3-phosphate acyltransferase (C18:0) (rxn08551_c0), EC 2.3.1.15
   H+ + Glycerol-3-phosphate + Octadecanoyl-ACP → ACP + 1-octadecanoyl-sn-glycerol 3-phosphate  (cytosol_0)
   Genes: ACZ81_RS03290 or ACZ81_RS19590

98. stearoyl-1-acylglycerol-3-phosphate O-acyltransferase (rxn10213_c0), EC 2.3.1.51
   H+ + strcoa + 1-octadecanoyl-sn-glycerol 3-phosphate → CoA + 1,2-dioctadecanoyl-sn-glycerol 3-phosphate  (cytosol_0)
   Genes: ACZ81_RS15575

99. CDP-diacylglycerol synthetase (n-C18:0) (rxn08311_c0), EC 2.7.7.41
   CTP + 1,2-dioctadecanoyl-sn-glycerol 3-phosphate → PPi + H+ + CDP-1,2-dioctadecanoylglycerol  (cytosol_0)
   Genes: ACZ81_RS04855

100. Phosphatidylserine syntase (n-C18:0) (rxn09210_c0), EC 2.7.8.8
   L-Serine + CDP-1,2-dioctadecanoylglycerol → CMP + 2 H+ + phosphatidylserine dioctadecanoyl  (cytosol_0)
   Genes: ACZ81_RS12875

101. Phosphatidylserine decarboxylase (n-C18:0) (rxn09202_c0), EC 4.1.1.65
   2 H+ + phosphatidylserine dioctadecanoyl → CO2 + phosphatidylethanolamine dioctadecanoyl  (cytosol_0)
   Genes: ACZ81_RS02180

102. Phosphatidylglycerol synthase (n-C18:0) (rxn09113_c0), EC 2.7.8.5
   Glycerol-3-phosphate + CDP-1,2-dioctadecanoylglycerol ⇌ CMP + Phosphatidylglycerophosphate dioctadecanoyl  (cytosol_0)
   Genes: ACZ81_RS10490

103. phosphatidylglycerol phosphate phosphatase (n-C18:0) (rxn09106_c0), EC 3.1.3.27
   H2O + Phosphatidylglycerophosphate dioctadecanoyl → Phosphate + H+ + Phosphatidylglycerol dioctadecanoyl  (cytosol_0)
   Genes: ACZ81_RS13010

104. stearoyl-cardiolipin synthase (rxn10336_c0)
   2 Phosphatidylglycerol dioctadecanoyl → Glycerol + Stearoylcardiolipin (B. subtilis)  (cytosol_0)
   Genes: unknown gene

105. Lysophospholipase L1 (2-acylglycerophosphotidate, n-C18:0) (periplasm) (rxn08801_c0), EC 3.1.1.5
   H2O + 1-octadecanoyl-sn-glycerol 3-phosphate ⇌ H+ + Glycerol-3-phosphate + ocdca  (cytosol_0)
   Genes: ACZ81_RS02100

106. Phosphatidylglycerol synthase (n-C16:0) (rxn09111_c0), EC 2.7.8.5
   Glycerol-3-phosphate + CDP-1,2-dihexadecanoylglycerol ⇌ CMP + Phosphatidylglycerophosphate dihexadecanoyl  (cytosol_0)
   Genes: ACZ81_RS10490

107. phosphatidylglycerol phosphate phosphatase (n-C16:0) (rxn09104_c0), EC 3.1.3.27
   H2O + Phosphatidylglycerophosphate dihexadecanoyl → Phosphate + H+ + Phosphatidylglycerol dihexadecanoyl  (cytosol_0)
   Genes: ACZ81_RS13010

108. Phosphatidylglycerol synthase (n-C18:1) (rxn09114_c0), EC 2.7.8.5
   Glycerol-3-phosphate + CDP-1,2-dioctadec-11-enoylglycerol ⇌ CMP + Phosphatidylglycerophosphate dioctadec-11-enoyl  (cytosol_0)
   Genes: ACZ81_RS10490

109. phosphatidylglycerol phosphate phosphatase (n-C18:1) (rxn09107_c0), EC 3.1.3.27
   H2O + Phosphatidylglycerophosphate dioctadec-11-enoyl → Phosphate + H+ + Phosphatidylglycerol dioctadec-11-enoyl  (cytosol_0)
   Genes: ACZ81_RS13010

110. Lysophospholipase L2 (2-acylglycerophosphotidate, n-C18:0) (rxn08822_c0), EC 3.1.1.5
   H2O + 2-octadecanoyl-sn-glycerol 3-phosphate ⇌ 2 H+ + Glycerol-3-phosphate + ocdca  (cytosol_0)
   Genes: ACZ81_RS02100

111. isopentadecanoyl-glycerol-3-phosphate O-acyltransferase (rxn10208_c0), EC 2.3.1.15
   Glycerol-3-phosphate + fa3coa → CoA + 1-isopentadecanoyl-sn-glycerol 3-phosphate  (cytosol_0)
   Genes: ACZ81_RS03290 or ACZ81_RS19590

112. isopentadecanoyl-1-acylglycerol-3-phosphate O-acyltransferase (rxn10217_c0), EC 2.3.1.51
   fa3coa + 1-isopentadecanoyl-sn-glycerol 3-phosphate → CoA + H+ + 1,2-diisopentadecanoyl-sn-glycerol 3-phosphate  (cytosol_0)
   Genes: ACZ81_RS15575

113. isopentadecanoyl-Diacylglycerol kinase (rxn10256_c0), EC 2.7.1.107
   ATP + 1,2-Diisopentadecanoyl-sn-glycerol ⇌ ADP + 1,2-diisopentadecanoyl-sn-glycerol 3-phosphate  (cytosol_0)
   Genes: ACZ81_RS03960

114. isopentadecanoyl-phosphatidate cytidylyltransferase (rxn10223_c0), EC 2.7.7.41
   CTP + 1,2-diisopentadecanoyl-sn-glycerol 3-phosphate → PPi + H+ + CDP-1,2-diisopentadecanoylglycerol  (cytosol_0)
   Genes: ACZ81_RS04855

115. isopentadecanoyl-CDPdiacylglycerol-serine O-phosphatidyltransferase (rxn10229_c0), EC 2.7.8.8
   L-Serine + CDP-1,2-diisopentadecanoylglycerol → CMP + 2 H+ + Diisopentadecanoylphosphatidylserine  (cytosol_0)
   Genes: ACZ81_RS12875

116. isopentadecanoyl-phosphatidylserine decarboxylase (rxn10235_c0), EC 4.1.1.65
   2 H+ + Diisopentadecanoylphosphatidylserine → CO2 + Diisopentadecanoylphosphatidylethanolamine  (cytosol_0)
   Genes: ACZ81_RS02180

117. sn-glycerol 3-phosphate:ubiquinone oxidoreductase (rxn14017_c0), EC 1.1.5.3
   Glycerol-3-phosphate + Q ⇌ Glycerone-phosphate + QH2  (cytosol_0)
   Genes: ACZ81_RS01025

118. sn-glycerol 3-phosphate:quinone oxidoreductase (rxn14229_c0), EC 1.1.5.3
   Glycerol-3-phosphate + Chinone ⇌ Glycerone-phosphate + Quinol  (cytosol_0)
   Genes: ACZ81_RS01025

119. Glycerone phosphate phosphohydrolase (alkaline optimum) (rxn00743_c0), EC 3.1.3.1, 3.1.3.2
   H2O + Glycerone-phosphate → Phosphate + Glycerone  (cytosol_0)
   Genes: ACZ81_RS13675

120. NADH:quinone oxidoreductase (rxn07251_c0), EC 1.6.5.2
   NADH + H+ + Chinone ⇌ NAD + Quinol  (cytosol_0)
   Genes: ACZ81_RS10795

121. Lysophospholipase L2 (2-acylglycerophosphotidate, n-C16:1) (rxn08821_c0), EC 3.1.1.5
   H2O + 2-hexadec-9-enoyl-sn-glycerol 3-phosphate ⇌ 2 H+ + Glycerol-3-phosphate + hexadecenoate  (cytosol_0)
   Genes: ACZ81_RS02100

122. glycerol-3-phosphate acyltransferase (C12:0) (rxn08546_c0), EC 2.3.1.15
   Glycerol-3-phosphate + Dodecanoyl-ACP → ACP + 1-dodecanoyl-sn-glycerol 3-phosphate  (cytosol_0)
   Genes: ACZ81_RS03290 or ACZ81_RS19590

123. 1-tetradecanoyl-sn-glycerol 3-phosphate O-acyltransferase (n-C12:0) (rxn08083_c0), EC 2.3.1.51
   H+ + Dodecanoyl-ACP + 1-dodecanoyl-sn-glycerol 3-phosphate → ACP + 1,2-didodecanoyl-sn-glycerol 3-phosphate  (cytosol_0)
   Genes: ACZ81_RS15575